AGORA2 Bacteroides vulgatus ERR2230134: Pyrimidine catabolism
Organism: Bacteroides vulgatus ERR2230134
9 reactions and 7 genes.

reaction | equation | compartment | EC | gene rule | PMID
DCMPDA: DCMP Deaminase | dCMP + H2O + H+ <=> dUMP + Ammonium | cytosol | 3.5.4.12 | ERR2230134.contigs.RAST.CDS.3245 | -
NTD1: 5-Nucleotidase (dUMP) | dUMP + H2O => Deoxyuridine + phosphate | cytosol | 3.1.3.5, 3.1.3.89 | (ERR2230134.contigs.RAST.CDS.854 or ERR2230134.contigs.RAST.CDS.853 or ERR2230134.contigs.RAST.CDS.3352) or ERR2230134.contigs.RAST.CDS.416 | -
DUTPDP: DUTP Diphosphatase | dUTP + H2O => dUMP + H+ + Diphosphate | cytosol | 3.6.1.-, 3.6.1.23, 3.6.1.9 | ERR2230134.contigs.RAST.CDS.625 | -
NTD2: 5-Nucleotidase (UMP) | H2O + UMP => phosphate + Uridine | cytosol | 3.1.3.5 | ERR2230134.contigs.RAST.CDS.854 or ERR2230134.contigs.RAST.CDS.853 or ERR2230134.contigs.RAST.CDS.3352 | -
NTD3: 5-Nucleotidase (dCMP) | dCMP + H2O => Deoxycytidine + phosphate | cytosol | 3.1.3.5, 3.1.3.89 | ERR2230134.contigs.RAST.CDS.854 or ERR2230134.contigs.RAST.CDS.853 or ERR2230134.contigs.RAST.CDS.3352 | -
DCYTD: Deoxycytidine Deaminase | Deoxycytidine + H2O + H+ => Deoxyuridine + Ammonium | cytosol | 3.5.4.5 | ERR2230134.contigs.RAST.CDS.4157 | -
NTD4: 5-Nucleotidase (CMP) | CMP + H2O => Cytidine + phosphate | cytosol | 3.1.3.5, 3.1.3.91 | ERR2230134.contigs.RAST.CDS.854 or ERR2230134.contigs.RAST.CDS.3352 or ERR2230134.contigs.RAST.CDS.853 | -
CYTD: Cytidine Deaminase | Cytidine + H2O + H+ => Ammonium + Uridine | cytosol | 3.5.4.5 | ERR2230134.contigs.RAST.CDS.4157 | -
NTD5: 5-Nucleotidase (dTMP) | dTMP + H2O => phosphate + Thymidine | cytosol | 3.1.3.35, 3.1.3.5, 3.1.3.89 | ERR2230134.contigs.RAST.CDS.854 or ERR2230134.contigs.RAST.CDS.853 or ERR2230134.contigs.RAST.CDS.3352 | -

Genes: ERR2230134.contigs.RAST.CDS.4157, ERR2230134.contigs.RAST.CDS.3245, ERR2230134.contigs.RAST.CDS.625, ERR2230134.contigs.RAST.CDS.854, ERR2230134.contigs.RAST.CDS.853, ERR2230134.contigs.RAST.CDS.3352, ERR2230134.contigs.RAST.CDS.416